L_lactis_3A (DriesClose/Validation-PaRMMoSaHN): glucosinolate biosynthesis from pentahomomethionine
Organism: an organism or community that the file does not name
7 reactions and 3 genes.

- H2O + L-Cysteine → H+ + Pyruvate + NH3 + H2S in the cytosol. L-Cysteine hydrogen-sulfide-lyase (deaminating; pyruvate-forming) (EC 4.4.1.1, 4.2.1.15), encoded by EABAIN_00305 or EABAIN_04230 or EABAIN_10765.
- H2O + L-Cystine ⇌ Pyruvate + NH3 + Thiocysteine in the cytosol. L-Cystine L-Cysteine-lyase (deaminating) (EC 4.4.1.1, 4.2.1.15), encoded by EABAIN_00305 or EABAIN_04230 or EABAIN_10765.
- H2O + Cystathionine → Pyruvate + NH3 + Homocysteine in the cytosol. Cystathionine L-homocysteine-lyase (deaminating) (EC 4.4.1.13, 4.4.1.6, 4.4.1.8), encoded by EABAIN_00305 or EABAIN_04230.
- H2O + Selenocystathionine → Pyruvate + NH3 + Selenohomocysteine in the cytosol. Selenocystathionine L-homocysteine-lyase (deaminating) (EC 4.4.1.13, 4.4.1.6, 4.4.1.8), encoded by EABAIN_00305 or EABAIN_04230.
- H2O + H+ + S-Alkyl-L-cysteine → Pyruvate + NH3 + Alkyl thiol in the cytosol. S-Alkyl-L-cysteine alkylthiol-lyase (deaminating) (EC 4.4.1.13, 4.4.1.6, 4.4.1.8), encoded by EABAIN_00305 or EABAIN_04230.
- H2O + H+ + S-Aryl-L-cysteine → Pyruvate + NH3 + RSH in the cytosol. RS-CH2-CH(NH3+)COO- thiol-lyase (deaminating) (EC 4.4.1.13, 4.4.1.6, 4.4.1.8), encoded by EABAIN_00305 or EABAIN_04230.
- H2O + (2R)-2-azaniumyl-4-{[(2R)-2-azaniumyl-2-carboxylatoethyl]sulfanyl}butanoate → Pyruvate + NH3 + Homocysteine in the cytosol. L-cystathionine L-homocysteine-lyase (deaminating; pyruvate-forming) (EC 4.4.1.13, 4.4.1.6, 4.4.1.8), encoded by EABAIN_00305 or EABAIN_04230.